# Acarbose and validamycin biosynthesis - Janthinobacterium sp. LM6
KEGG pathway jal00525
Organism: Janthinobacterium sp. LM6 (Prokaryotes > Bacteria > Betaproteobacteria > Janthinobacterium)
The steps and any description are KEGG's general ones. This genome's genes are matched to them by orthology.
Class: Metabolism > Biosynthesis of other secondary metabolites

Reactions
Acarbose => Acarbose 7IV-phosphate. ATP + Acarbose <=> ADP + Acarbose 7IV-phosphate (R11184, EC 2.7.1.187). Catalysed by acarbose 7IV-phosphotransferase: BZG29_11390.
D-Glucose 1-phosphate => dTDP-glucose. dTTP + D-Glucose 1-phosphate <=> Diphosphate + dTDP-glucose (R02328, EC 2.7.7.24). Catalysed by glucose-1-phosphate thymidylyltransferase: BZG29_26650.
dTDP-glucose => dTDP-4-oxo-6-deoxy-D-glucose. dTDP-glucose <=> dTDP-4-oxo-6-deoxy-D-glucose + H2O (R06513, EC 4.2.1.46). Catalysed by dTDP-glucose 4,6-dehydratase: BZG29_26645.
